Pathway: Biosynthesis of cofactors - Agrobacterium vitis VAR03-1 (part 1 of 2)
KEGG pathway avf01240
Organism: Agrobacterium vitis VAR03-1 (Prokaryotes > Bacteria > Alphaproteobacteria > Agrobacterium)
Projected from a reference pathway through KEGG orthologs, so not all of it need apply to this organism.
Only part of this genome's gene assignments is listed here.
Class: Pathway map

Tetrahydrofolate biosynthesis, GTP => THF (module M00126, complete in this genome)
1. GTP => Formamidopyrimidine nucleoside triphosphate. GTP + H2O <=> Formamidopyrimidine nucleoside triphosphate (R00428, EC 3.5.4.16). Catalysed by GTP cyclohydrolase IA: folE (RvVAR031_19520).
2. Formamidopyrimidine nucleoside triphosphate => 2,5-Diaminopyrimidine nucleoside triphosphate. Formamidopyrimidine nucleoside triphosphate + H2O <=> 2,5-Diaminopyrimidine nucleoside triphosphate + Formate (R05046, EC 3.5.4.16). Catalysed by GTP cyclohydrolase IA: folE.
3. 2,5-Diaminopyrimidine nucleoside triphosphate <=> 2,5-Diamino-6-(5'-triphosphoryl-3',4'-trihydroxy-2'-oxopentyl)-amino-4-oxopyrimidine (R05048, EC 3.5.4.16). Catalysed by GTP cyclohydrolase IA: folE.
4. 2,5-Diamino-6-(5'-triphosphoryl-3',4'-trihydroxy-2'-oxopentyl)-amino-4-oxopyrimidine => 7,8-Dihydroneopterin 3'-triphosphate. 7,8-Dihydroneopterin 3'-triphosphate + H2O <=> 2,5-Diamino-6-(5'-triphosphoryl-3',4'-trihydroxy-2'-oxopentyl)-amino-4-oxopyrimidine (R04639, EC 3.5.4.16). Catalysed by GTP cyclohydrolase IA: folE.
5. 7,8-Dihydroneopterin 3'-triphosphate => Dihydroneopterin phosphate. Reaction R04638.
6. Dihydroneopterin phosphate => 7,8-Dihydroneopterin. Reaction R04621.
Alternative to steps 5-6: 7,8-Dihydroneopterin 3'-triphosphate => 7,8-Dihydroneopterin. 7,8-Dihydroneopterin 3'-triphosphate + 3 H2O <=> 7,8-Dihydroneopterin + 3 Orthophosphate (R04620, EC 3.1.3.1). Catalysed by alkaline phosphatase: RvVAR031_08510; alkaline phosphatase D: RvVAR031_01810.
7. 7,8-Dihydroneopterin => 6-(Hydroxymethyl)-7,8-dihydropterin. 7,8-Dihydroneopterin <=> Glycolaldehyde + 6-(Hydroxymethyl)-7,8-dihydropterin (R03504, EC 4.1.2.25). Catalysed by 7,8-dihydroneopterin aldolase/epimerase/oxygenase: folB (RvVAR031_19810).
8. 6-(Hydroxymethyl)-7,8-dihydropterin => 6-Hydroxymethyl-7,8-dihydropterin diphosphate. ATP + 6-(Hydroxymethyl)-7,8-dihydropterin <=> AMP + 6-Hydroxymethyl-7,8-dihydropterin diphosphate (R03503, EC 2.7.6.3). Catalysed by 2-amino-4-hydroxy-6-hydroxymethyldihydropteridine diphosphokinase: folK (RvVAR031_19820).
9. From the product of step 7: 6-(Hydroxymethyl)-7,8-dihydropterin => Dihydropteroate. 6-(Hydroxymethyl)-7,8-dihydropterin + 4-Aminobenzoate <=> Dihydropteroate + H2O (R03066, EC 2.5.1.15). Catalysed by dihydropteroate synthase: folP (RvVAR031_19800).
10. From the product of step 8: 6-Hydroxymethyl-7,8-dihydropterin diphosphate => Dihydropteroate. 6-Hydroxymethyl-7,8-dihydropterin diphosphate + 4-Aminobenzoate <=> Diphosphate + Dihydropteroate (R03067, EC 2.5.1.15). Catalysed by dihydropteroate synthase: folP.
11. Dihydropteroate => Dihydrofolate. ATP + Dihydropteroate + L-Glutamate <=> ADP + Orthophosphate + Dihydrofolate (R02237, EC 6.3.2.12, 6.3.2.17). Catalysed by dihydrofolate synthase / folylpolyglutamate synthase: folC (RvVAR031_03990).
12. Dihydrofolate <=> Tetrahydrofolate. Tetrahydrofolate + NAD+ <=> Dihydrofolate + NADH + H+ (R00936, EC 1.5.1.3). Catalysed by dihydrofolate reductase: folA (RvVAR031_23620). Alternatively: Tetrahydrofolate + NADP+ <=> Dihydrofolate + NADPH + H+ (R00939, EC 1.5.1.3). Catalysed by dihydrofolate reductase: folA.

Pyrimidine ribonucleotide biosynthesis, UMP => UDP/UTP,CDP/CTP (module M00052, complete in this genome)
1. UMP <=> UDP. ATP + UMP <=> ADP + UDP (R00158, EC 2.7.4.22). Catalysed by uridylate kinase: pyrH (RvVAR031_21500).
2. UDP <=> UTP. ATP + UDP <=> ADP + UTP (R00156, EC 2.7.4.6). Catalysed by nucleoside-diphosphate kinase: ndk (RvVAR031_14940).
3. UTP => CTP. ATP + UTP + Ammonia <=> ADP + Orthophosphate + CTP (R00571, EC 6.3.4.2). Catalysed by CTP synthase: pyrG (RvVAR031_19730). Alternatively: ATP + UTP + L-Glutamine + H2O <=> ADP + Orthophosphate + CTP + L-Glutamate (R00573, EC 6.3.4.2). Catalysed by CTP synthase: pyrG.
4. CTP <=> CDP. ATP + CDP <=> ADP + CTP (R00570, EC 2.7.4.6). Catalysed by nucleoside-diphosphate kinase: ndk.

NAD biosynthesis, aspartate => quinolinate => NAD (module M00115, complete in this genome)
1. L-Aspartate => Iminoaspartate. L-Aspartate + Oxygen <=> Iminoaspartate + Hydrogen peroxide (R00481, EC 1.4.3.16). Catalysed by L-aspartate oxidase: nadB (RvVAR031_19590).
2. Iminoaspartate => Quinolinate. Quinolinate + 2 H2O + Orthophosphate <=> Iminoaspartate + Glycerone phosphate (R04292, EC 2.5.1.72). Catalysed by quinolinate synthase: nadA (RvVAR031_19580).
3. Quinolinate => Nicotinate D-ribonucleotide. Nicotinate D-ribonucleotide + Diphosphate + CO2 <=> Quinolinate + 5-Phospho-alpha-D-ribose 1-diphosphate (R03348, EC 2.4.2.19). Catalysed by nicotinate-nucleotide pyrophosphorylase (carboxylating): nadC (RvVAR031_19600).
4. Nicotinate D-ribonucleotide => Deamino-NAD+. ATP + Nicotinate D-ribonucleotide <=> Diphosphate + Deamino-NAD+ (R03005, EC 2.7.7.18). Catalysed by nicotinate-nucleotide adenylyltransferase: nadD (RvVAR031_02750).
5. Deamino-NAD+ => NAD+. ATP + Deamino-NAD+ + Ammonia <=> AMP + Diphosphate + NAD+ (R00189, EC 6.3.1.5). Catalysed by NAD+ synthase: nadE (RvVAR031_18260).

Coenzyme A biosynthesis, pantothenate => CoA (module M00120, complete in this genome)
1. Pantothenate => D-4'-Phosphopantothenate. ATP + Pantothenate <=> ADP + D-4'-Phosphopantothenate (R03018, EC 2.7.1.33). Catalysed by type I pantothenate kinase: coaA (RvVAR031_04110).
2. D-4'-Phosphopantothenate => (R)-4'-Phosphopantothenoyl-L-cysteine. CTP + D-4'-Phosphopantothenate + L-Cysteine <=> CMP + Diphosphate + (R)-4'-Phosphopantothenoyl-L-cysteine (R04231, EC 6.3.2.5). Catalysed by phosphopantothenoylcysteine decarboxylase / phosphopantothenate---cysteine ligase: dfp (RvVAR031_06820).
3. (R)-4'-Phosphopantothenoyl-L-cysteine => Pantetheine 4'-phosphate. (R)-4'-Phosphopantothenoyl-L-cysteine <=> Pantetheine 4'-phosphate + CO2 (R03269, EC 4.1.1.36). Catalysed by phosphopantothenoylcysteine decarboxylase / phosphopantothenate---cysteine ligase: dfp.
4. Pantetheine 4'-phosphate => Dephospho-CoA. ATP + Pantetheine 4'-phosphate <=> Diphosphate + Dephospho-CoA (R03035, EC 2.7.7.3). Catalysed by pantetheine-phosphate adenylyltransferase: coaD (RvVAR031_20030).
5. Dephospho-CoA => CoA. ATP + Dephospho-CoA <=> ADP + CoA (R00130, EC 2.7.1.24). Catalysed by dephospho-CoA kinase: coaE (RvVAR031_03820).

Molybdenum cofactor biosynthesis, GTP => molybdenum cofactor (module M00880, complete in this genome)
1. GTP => (8S)-3',8-Cyclo-7,8-dihydroguanosine 5'-triphosphate. GTP + S-Adenosyl-L-methionine + Reduced acceptor <=> (8S)-3',8-Cyclo-7,8-dihydroguanosine 5'-triphosphate + 5'-Deoxyadenosine + L-Methionine + Acceptor (R09394, EC 4.1.99.22). Catalysed by GTP 3',8-cyclase: moaA (RvVAR031_18500).
2. (8S)-3',8-Cyclo-7,8-dihydroguanosine 5'-triphosphate => Precursor Z. (8S)-3',8-Cyclo-7,8-dihydroguanosine 5'-triphosphate + H2O <=> Precursor Z + Diphosphate (R11372, EC 4.6.1.17). Catalysed by cyclic pyranopterin monophosphate synthase: moaC (RvVAR031_21860).
3. Precursor Z => Molybdopterin. Precursor Z + 2 Thiocarboxy-[sulfur-carrier protein] <=> Molybdopterin + 2 Sulfur-carrier protein (R09395, EC 2.8.1.12). Catalysed by molybdopterin synthase catalytic subunit: moaE (RvVAR031_14950).
4. Molybdopterin => Adenylated molybdopterin. ATP + Molybdopterin <=> Diphosphate + Adenylated molybdopterin (R09726, EC 2.7.7.75). Catalysed by molybdopterin adenylyltransferase: RvVAR031_10360.
5. Adenylated molybdopterin => Molybdoenzyme molybdenum cofactor. Adenylated molybdopterin + Molybdate <=> Molybdoenzyme molybdenum cofactor + AMP + H2O (R09735, EC 2.10.1.1). Catalysed by molybdopterin molybdotransferase: moeA (RvVAR031_21870).

Adenine ribonucleotide biosynthesis, IMP => ADP,ATP (module M00049, complete in this genome)
1. IMP => N6-(1,2-Dicarboxyethyl)-AMP. GTP + IMP + L-Aspartate <=> GDP + Orthophosphate + N6-(1,2-Dicarboxyethyl)-AMP (R01135, EC 6.3.4.4). Catalysed by adenylosuccinate synthase: purA (RvVAR031_28330).
2. N6-(1,2-Dicarboxyethyl)-AMP => AMP. N6-(1,2-Dicarboxyethyl)-AMP <=> Fumarate + AMP (R01083, EC 4.3.2.2). Catalysed by adenylosuccinate lyase: purB (RvVAR031_20260).
3. AMP => ADP. ATP + AMP <=> 2 ADP (R00127, EC 2.7.4.3). Catalysed by adenylate kinase: adk (RvVAR031_17350).
4. ADP => ATP. ATP + NDP <=> ADP + Nucleoside triphosphate (R00331, EC 2.7.4.6). Catalysed by nucleoside-diphosphate kinase: ndk.

C1-unit interconversion, prokaryotes (module M00140, complete in this genome)
1. Tetrahydrofolate => 5,10-Methylenetetrahydrofolate. 5,10-Methylenetetrahydrofolate + Glycine + H2O <=> Tetrahydrofolate + L-Serine (R00945, EC 2.1.2.1). Catalysed by glycine hydroxymethyltransferase: glyA1 (RvVAR031_15370), RvVAR031_27090.
2. 5,10-Methylenetetrahydrofolate <=> 5,10-Methenyltetrahydrofolate. 5,10-Methylenetetrahydrofolate + NADP+ <=> 5,10-Methenyltetrahydrofolate + NADPH (R01220, EC 1.5.1.5). Catalysed by methylenetetrahydrofolate dehydrogenase (NADP+) / methenyltetrahydrofolate cyclohydrolase: folD2 (RvVAR031_09430).
3. 5,10-Methenyltetrahydrofolate <=> 10-Formyltetrahydrofolate. 5,10-Methenyltetrahydrofolate + H2O <=> 10-Formyltetrahydrofolate + H+ (R01655, EC 3.5.4.9). Catalysed by methylenetetrahydrofolate dehydrogenase (NADP+) / methenyltetrahydrofolate cyclohydrolase: folD2.
4. 10-Formyltetrahydrofolate => Tetrahydrofolate. Tetrahydrofolate + Formate + ATP <=> ADP + Orthophosphate + 10-Formyltetrahydrofolate (R00943, EC 6.3.4.3). Catalysed by formate--tetrahydrofolate ligase: fhs (RvVAR031_26380).

Lipoic acid biosynthesis, plants and bacteria, octanoyl-ACP => dihydrolipoyl-E2/H (module M00881, complete in this genome)
1. Octanoyl-[acp] => [Lipoyl-carrier protein E2]-N6-octanoyl-L-lysine. Octanoyl-[acp] + Lipoyl-carrier protein E2 <=> [Lipoyl-carrier protein E2]-N6-octanoyl-L-lysine + Acyl-carrier protein (R12427, EC 2.3.1.181). Catalysed by lipoyl(octanoyl) transferase: lipB (RvVAR031_17970).
2. [Lipoyl-carrier protein E2]-N6-octanoyl-L-lysine => Enzyme N6-(dihydrolipoyl)lysine. [Lipoyl-carrier protein E2]-N6-octanoyl-L-lysine + [Fe-S] cluster scaffold protein carrying a [4Fe-4S]2+ cluster + 2 S-Adenosyl-L-methionine + 2 Reduced [2Fe-2S] ferredoxin + 8 H+ <=> Enzyme N6-(dihydrolipoyl)lysine + [Fe-S] cluster scaffold protein + 2 Hydrogen sulfide + 4 Fe2+ + 2 L-Methionine + 2 5'-Deoxyadenosine + 2 Oxidized [2Fe-2S] ferredoxin (R12423, EC 2.8.1.8). Catalysed by lipoyl synthase: lipA (RvVAR031_18840).
3. From the substrate of step 1: Octanoyl-[acp] => [Glycine cleavage system H]-N6-octanoyl-L-lysine. Octanoyl-[acp] + Glycine cleavage system H <=> [Glycine cleavage system H]-N6-octanoyl-L-lysine + Acyl-carrier protein (R12428, EC 2.3.1.181). Catalysed by lipoyl(octanoyl) transferase: lipB.
4. [Glycine cleavage system H]-N6-octanoyl-L-lysine => Dihydrolipoylprotein. [Glycine cleavage system H]-N6-octanoyl-L-lysine + [Fe-S] cluster scaffold protein carrying a [4Fe-4S]2+ cluster + 2 S-Adenosyl-L-methionine + 2 Reduced [2Fe-2S] ferredoxin + 8 H+ <=> Dihydrolipoylprotein + [Fe-S] cluster scaffold protein + 2 Hydrogen sulfide + 4 Fe2+ + 2 L-Methionine + 2 5'-Deoxyadenosine + 2 Oxidized [2Fe-2S] ferredoxin (R12424, EC 2.8.1.8). Catalysed by lipoyl synthase: lipA.

Glutathione biosynthesis, glutamate => glutathione (module M00118, complete in this genome)
1. L-Glutamate => gamma-L-Glutamyl-L-cysteine. ATP + L-Glutamate + L-Cysteine <=> ADP + Orthophosphate + gamma-L-Glutamyl-L-cysteine (R00894, EC 6.3.2.2). Catalysed by glutamate---cysteine ligase: gsh1 (RvVAR031_33570).
2. gamma-L-Glutamyl-L-cysteine => Glutathione. ATP + gamma-L-Glutamyl-L-cysteine + Glycine <=> ADP + Orthophosphate + Glutathione (R00497, EC 6.3.2.3). Catalysed by glutathione synthase: gshB (RvVAR031_06640).

Cobalamin biosynthesis, anaerobic, uroporphyrinogen III => sirohydrochlorin => cobyrinate a,c-diamide (module M00924, partly present)
1. Uroporphyrinogen III => Precorrin 2. 2 S-Adenosyl-L-methionine + Uroporphyrinogen III <=> 2 S-Adenosyl-L-homocysteine + Precorrin 2 (R03194, EC 2.1.1.107). Catalysed by uroporphyrin-III C-methyltransferase / precorrin-2 dehydrogenase / sirohydrochlorin ferrochelatase: cysG (RvVAR031_19010), cysG (RvVAR031_34420); uroporphyrin-III C-methyltransferase: cobA (RvVAR031_22260).
2. Precorrin 2 => Sirohydrochlorin. Precorrin 2 + NAD+ <=> Sirohydrochlorin + NADH + H+ (R03947, EC 1.3.1.76). Catalysed by uroporphyrin-III C-methyltransferase / precorrin-2 dehydrogenase / sirohydrochlorin ferrochelatase: cysG.
3. Sirohydrochlorin => Cobalt-sirohydrochlorin. Sirohydrochlorin + Cobalt ion <=> Cobalt-sirohydrochlorin + 2 H+ (R05807, EC 4.99.1.3). Catalysed by sirohydrochlorin cobaltochelatase: RvVAR031_22370.
4. Cobalt-sirohydrochlorin => Cobalt-factor III. Cobalt-sirohydrochlorin + S-Adenosyl-L-methionine <=> Cobalt-factor III + S-Adenosyl-L-homocysteine (R05808, EC 2.1.1.151). Catalysed by precorrin-2/cobalt-factor-2 C20-methyltransferase: cobI (RvVAR031_22340).
5. Cobalt-factor III => Cobalt-precorrin 4. S-Adenosyl-L-methionine + Cobalt-factor III + Reduced acceptor <=> S-Adenosyl-L-homocysteine + Cobalt-precorrin 4 + Acceptor (R11580, EC 2.1.1.272). Catalysed by cobalt-precorrin 5A hydrolase / cobalt-factor III methyltransferase / precorrin-3B C17-methyltransferase: cobJ (RvVAR031_22330).
6. Cobalt-precorrin 4 => Cobalt-precorrin 5A. Cobalt-precorrin 4 + S-Adenosyl-L-methionine <=> Cobalt-precorrin 5A + S-Adenosyl-L-homocysteine (R05810, EC 2.1.1.271). Catalysed by precorrin-4/cobalt-precorrin-4 C11-methyltransferase: RvVAR031_22320.
7. Cobalt-precorrin 5A => Cobalt-precorrin 5B. Cobalt-precorrin 5A + H2O <=> Cobalt-precorrin 5B + Acetaldehyde (R07772, EC 3.7.1.12). Catalysed by cobalt-precorrin 5A hydrolase / cobalt-factor III methyltransferase / precorrin-3B C17-methyltransferase: cobJ.
8. Cobalt-precorrin 5B => Cobalt-precorrin 6. Cobalt-precorrin 5B + S-Adenosyl-L-methionine <=> Cobalt-precorrin 6 + S-Adenosyl-L-homocysteine (R07773, EC 2.1.1.195). Catalysed by cobalt-precorrin-5B (C1)-methyltransferase: cbiD (RvVAR031_22270).
9. Cobalt-precorrin 6 => Cobalt-dihydro-precorrin 6. Cobalt-precorrin 6 + NADH + H+ <=> Cobalt-dihydro-precorrin 6 + NAD+ (R05812, EC 1.3.1.106). Catalysed by precorrin-6A/cobalt-precorrin-6A reductase: cobK (RvVAR031_22280).
10. Cobalt-dihydro-precorrin 6 => Cobalt-precorrin 7. Cobalt-dihydro-precorrin 6 + S-Adenosyl-L-methionine <=> Cobalt-precorrin 7 + S-Adenosyl-L-homocysteine + CO2 (R07774, EC 2.1.1.196). Catalysed by precorrin-6B C5,15-methyltransferase / cobalt-precorrin-6B C5,C15-methyltransferase: RvVAR031_22350.
11. Cobalt-precorrin 7 => Cobalt-precorrin 8. Cobalt-precorrin 7 + S-Adenosyl-L-methionine <=> Cobalt-precorrin 8 + S-Adenosyl-L-homocysteine (R07775, EC 2.1.1.289). Catalysed by precorrin-6B C5,15-methyltransferase / cobalt-precorrin-6B C5,C15-methyltransferase: RvVAR031_22350.
12. Cobalt-precorrin 8 => Cobyrinate. Reaction R05814.
13. Cobyrinate => Cob(II)yrinate a,c diamide. Cobyrinate + 2 L-Glutamine + 2 ATP + 2 H2O <=> Cob(II)yrinate a,c diamide + 2 L-Glutamate + 2 ADP + 2 Orthophosphate (R05815, EC 6.3.5.11). Catalysed by cobyrinic acid a,c-diamide synthase: cobB (RvVAR031_22250).

Heme biosynthesis, plants and bacteria, glutamate => heme (module M00121, partly present)
1. L-Glutamate => L-Glutamyl-tRNA(Glu). tRNA(Glu) + L-Glutamate + ATP <=> L-Glutamyl-tRNA(Glu) + Diphosphate + AMP (R05578, EC 6.1.1.17). Catalysed by glutamyl-tRNA synthetase: gltX (RvVAR031_31230).
2. L-Glutamyl-tRNA(Glu) => (S)-4-Amino-5-oxopentanoate. Reaction R04109.
3. (S)-4-Amino-5-oxopentanoate => 5-Aminolevulinate. 5-Aminolevulinate <=> (S)-4-Amino-5-oxopentanoate (R02272, EC 5.4.3.8). Catalysed by glutamate-1-semialdehyde 2,1-aminomutase: hemL (RvVAR031_07750), hemL (RvVAR031_39060).
4. 5-Aminolevulinate => Porphobilinogen. 2 5-Aminolevulinate <=> Porphobilinogen + 2 H2O (R00036, EC 4.2.1.24). Catalysed by porphobilinogen synthase: hemB (RvVAR031_15330).
5. Porphobilinogen => Hydroxymethylbilane. 4 Porphobilinogen + H2O <=> Hydroxymethylbilane + 4 Ammonia (R00084, EC 2.5.1.61). Catalysed by hydroxymethylbilane synthase: hemC (RvVAR031_01690).
6. Hydroxymethylbilane => Uroporphyrinogen III. Hydroxymethylbilane <=> Uroporphyrinogen III + H2O (R03165, EC 4.2.1.75). Catalysed by uroporphyrinogen-III synthase: RvVAR031_01700.
7. Uroporphyrinogen III => Coproporphyrinogen III. Uroporphyrinogen III <=> Coproporphyrinogen III + 4 CO2 (R03197, EC 4.1.1.37). Catalysed by uroporphyrinogen decarboxylase: hemE (RvVAR031_03770).
8. Coproporphyrinogen III => Protoporphyrinogen IX. Coproporphyrinogen III + Oxygen <=> Protoporphyrinogen IX + 2 CO2 + 2 H2O (R03220, EC 1.3.3.3). Catalysed by coproporphyrinogen III oxidase: hemF (RvVAR031_25950). Alternatively: Coproporphyrinogen III + 2 S-Adenosyl-L-methionine <=> Protoporphyrinogen IX + 2 CO2 + 2 L-Methionine + 2 5'-Deoxyadenosine (R06895, EC 1.3.98.3). Catalysed by oxygen-independent coproporphyrinogen III oxidase: hemN_2 (RvVAR031_18180).
9. Protoporphyrinogen IX => Protoporphyrin. Reaction R03222 or R09489 or R12605.
10. Protoporphyrin => Heme. Protoporphyrin + Fe2+ <=> Heme + 2 H+ (R00310, EC 4.98.1.1). Catalysed by protoporphyrin/coproporphyrin ferrochelatase: hemH (RvVAR031_30130).

Cobalamin biosynthesis, cobyrinate a,c-diamide => cobalamin (module M00122, partly present)
1. Cob(II)yrinate a,c diamide => Adenosyl cobyrinate a,c diamide. 2 ATP + 2 Cob(II)yrinate a,c diamide + [Reduced NADPH---hemoprotein reductase] <=> 2 Triphosphate + 2 Adenosyl cobyrinate a,c diamide + [Oxidized NADPH---hemoprotein reductase] (R12184, EC 2.5.1.17). Catalysed by cob(I)alamin adenosyltransferase: RvVAR031_00580; cob(I)alamin adenosyltransferase: cobO (RvVAR031_22400).
2. Adenosyl cobyrinate a,c diamide => Adenosyl cobyrinate hexaamide. Adenosyl cobyrinate a,c diamide + 4 L-Glutamine + 4 ATP + 4 H2O <=> Adenosyl cobyrinate hexaamide + 4 L-Glutamate + 4 Orthophosphate + 4 ADP (R05225, EC 6.3.5.10). Catalysed by adenosylcobyric acid synthase: cobQ (RvVAR031_21890).
3. Adenosyl cobyrinate hexaamide => Adenosyl cobinamide. ATP + Adenosyl cobyrinate hexaamide + (R)-1-Aminopropan-2-ol <=> ADP + Orthophosphate + Adenosyl cobinamide (R07302, EC 6.3.1.10). Catalysed by adenosylcobinamide-phosphate synthase: cobD (RvVAR031_22230).
4. Adenosyl cobinamide => Adenosyl cobinamide phosphate. Adenosyl cobinamide + ATP <=> Adenosyl cobinamide phosphate + ADP (R05221, EC 2.7.1.156). Catalysed by adenosylcobinamide kinase / adenosylcobinamide-phosphate guanylyltransferase: cobU (RvVAR031_22430). Alternatively: Adenosyl cobinamide + GTP <=> Adenosyl cobinamide phosphate + GDP (R06558, EC 2.7.1.156). Catalysed by adenosylcobinamide kinase / adenosylcobinamide-phosphate guanylyltransferase: cobU.
Alternative to steps 3-4: Adenosyl cobyrinate hexaamide => Adenosyl cobinamide phosphate. Adenosyl cobyrinate hexaamide + D-1-Aminopropan-2-ol O-phosphate + ATP <=> Adenosyl cobinamide phosphate + ADP + Orthophosphate (R06529, EC 6.3.1.10). Catalysed by adenosylcobinamide-phosphate synthase: cobD.
5. Adenosyl cobinamide phosphate => Adenosine-GDP-cobinamide. Adenosyl cobinamide phosphate + GTP <=> Adenosine-GDP-cobinamide + Diphosphate (R05222, EC 2.7.7.62). Catalysed by adenosylcobinamide kinase / adenosylcobinamide-phosphate guanylyltransferase: cobU.
6. New starting compound: Dimethylbenzimidazole => N1-(5-Phospho-alpha-D-ribosyl)-5,6-dimethylbenzimidazole. Nicotinate D-ribonucleotide + Dimethylbenzimidazole <=> Nicotinate + N1-(5-Phospho-alpha-D-ribosyl)-5,6-dimethylbenzimidazole + H+ (R04148, EC 2.4.2.21). Catalysed by nicotinate-nucleotide--dimethylbenzimidazole phosphoribosyltransferase: cobT_2 (RvVAR031_18100).
7. N1-(5-Phospho-alpha-D-ribosyl)-5,6-dimethylbenzimidazole => alpha-Ribazole. Reaction R04594.
8. Adenosine-GDP-cobinamide + alpha-Ribazole => Cobamide coenzyme. Cobamide coenzyme + GMP <=> Adenosine-GDP-cobinamide + alpha-Ribazole (R05223, EC 2.7.8.26). Catalysed by adenosylcobinamide-GDP ribazoletransferase: cobS_2 (RvVAR031_18090).

Riboflavin biosynthesis, plants and bacteria, GTP => riboflavin/FMN/FAD (module M00125, partly present)
1. GTP => 2,5-Diamino-6-(5-phospho-D-ribosylamino)pyrimidin-4(3H)-one. GTP + 4 H2O <=> Formate + 2,5-Diamino-6-(5-phospho-D-ribosylamino)pyrimidin-4(3H)-one + 2 Orthophosphate (R00425, EC 3.5.4.25). Catalysed by 3,4-dihydroxy 2-butanone 4-phosphate synthase / GTP cyclohydrolase II: ribA (RvVAR031_10990).
2. 2,5-Diamino-6-(5-phospho-D-ribosylamino)pyrimidin-4(3H)-one => 5-Amino-6-(5'-phosphoribosylamino)uracil. 2,5-Diamino-6-(5-phospho-D-ribosylamino)pyrimidin-4(3H)-one + H2O <=> 5-Amino-6-(5'-phosphoribosylamino)uracil + Ammonia (R03459, EC 3.5.4.26). Catalysed by diaminohydroxyphosphoribosylaminopyrimidine deaminase / 5-amino-6-(5-phosphoribosylamino)uracil reductase: ribD (RvVAR031_15390).
3. 5-Amino-6-(5'-phosphoribosylamino)uracil => 5-Amino-6-(5'-phospho-D-ribitylamino)uracil. 5-Amino-6-(5'-phospho-D-ribitylamino)uracil + NADP+ <=> 5-Amino-6-(5'-phosphoribosylamino)uracil + NADPH + H+ (R03458, EC 1.1.1.193). Catalysed by diaminohydroxyphosphoribosylaminopyrimidine deaminase / 5-amino-6-(5-phosphoribosylamino)uracil reductase: ribD.
4. 5-Amino-6-(5'-phospho-D-ribitylamino)uracil => 5-Amino-6-(1-D-ribitylamino)uracil. Reaction R07280.
5. New starting compound: D-Ribulose 5-phosphate => L-3,4-Dihydroxybutan-2-one 4-phosphate. D-Ribulose 5-phosphate <=> L-3,4-Dihydroxybutan-2-one 4-phosphate + Formate (R07281, EC 4.1.99.12). Catalysed by 3,4-dihydroxy 2-butanone 4-phosphate synthase / GTP cyclohydrolase II: ribA.
6. 5-Amino-6-(1-D-ribitylamino)uracil + L-3,4-Dihydroxybutan-2-one 4-phosphate => 6,7-Dimethyl-8-(D-ribityl)lumazine. 5-Amino-6-(1-D-ribitylamino)uracil + L-3,4-Dihydroxybutan-2-one 4-phosphate <=> 6,7-Dimethyl-8-(D-ribityl)lumazine + 2 H2O + Orthophosphate (R04457, EC 2.5.1.78). Catalysed by 6,7-dimethyl-8-ribityllumazine synthase: ribH (RvVAR031_15440), ribH1 (RvVAR031_33030).
7. 6,7-Dimethyl-8-(D-ribityl)lumazine => Riboflavin. 2 6,7-Dimethyl-8-(D-ribityl)lumazine <=> Riboflavin + 5-Amino-6-(1-D-ribitylamino)uracil (R00066, EC 2.5.1.9). Catalysed by riboflavin synthase: RvVAR031_15400.
8. Riboflavin => FMN. ATP + Riboflavin <=> ADP + FMN (R00549, EC 2.7.1.26). Catalysed by riboflavin kinase / FMN adenylyltransferase: ribF (RvVAR031_33910).
9. FMN => FAD. ATP + FMN <=> Diphosphate + FAD (R00161, EC 2.7.7.2). Catalysed by riboflavin kinase / FMN adenylyltransferase: ribF.

Pimeloyl-ACP biosynthesis, BioC-BioH pathway, malonyl-ACP => pimeloyl-ACP (module M00572, partly present)
1. Malonyl-[acyl-carrier protein] => Malonyl-[acp] methyl ester. Reaction R09543.
2. Malonyl-[acp] methyl ester => 3-Ketoglutaryl-[acp] methyl ester. Malonyl-[acp] methyl ester + Malonyl-[acyl-carrier protein] <=> 3-Ketoglutaryl-[acp] methyl ester + CO2 + Acyl-carrier protein (R10115, EC 2.3.1.179, 2.3.1.41). Catalysed by 3-oxoacyl-[acyl-carrier-protein] synthase I: fabB (RvVAR031_05240); 3-oxoacyl-[acyl-carrier-protein] synthase II: RvVAR031_14770, fabF (RvVAR031_18210), RvVAR031_18220.
